E. coli iJR904 (bioasp/meneco-pp): Folate Metabolism
Organism: an organism or community that the file does not name
6 reactions.
The model file names no subsystems; reactions are grouped by the subsystem or pathway that their identifiers have in BiGG, VMH, KEGG or MetaCyc, so a group may be only a fragment of its pathway.

reaction | equation | compartment | EC | gene rule | PMID
DHNPA2 | Dihydroneopterin => Glycolaldehyde + 6-hydroxymethyl dihydropterin | cytosol | - | - | -
GCALDD: Glycolaldehyde dehydrogenase | Glycolaldehyde + H2O + Nicotinamide adenine dinucleotide => 2 H+ + Glycolate C2H3O3 + Nicotinamide adenine dinucleotide - reduced | cytosol | 1.2.1.21 | - | -
MTHFD: Methylenetetrahydrofolate dehydrogenase (NADP) | 5,10-Methylenetetrahydrofolate + Nicotinamide adenine dinucleotide phosphate <=> 5,10-Methenyltetrahydrofolate + Nicotinamide adenine dinucleotide phosphate - reduced | cytosol | 1.5.1.5 | - | -
MTHFC: Methenyltetrahydrofolate cyclohydrolase | H2O + 5,10-Methenyltetrahydrofolate <=> 10-Formyltetrahydrofolate + H+ | cytosol | 1.5.1.15, 3.5.4.9 | - | -
FTHFD: Formyltetrahydrofolate deformylase | 10-Formyltetrahydrofolate + H2O => H+ + 5,6,7,8-Tetrahydrofolate + Formate | cytosol | 3.5.1.10 | - | -
MTHFR2: 5,10-methylenetetrahydrofolate reductase (NADH) | 2 H+ + 5,10-Methylenetetrahydrofolate + Nicotinamide adenine dinucleotide - reduced => Nicotinamide adenine dinucleotide + 5-Methyltetrahydrofolate | cytosol | 1.5.1.20 | - | -